Tetracycline biosynthesis in Ketogulonicigenium vulgare (strain Y25)
Subsystem of Path2Models BMID000000141904, a genome-scale metabolic model of Ketogulonicigenium vulgare (strain Y25). It holds 1 reaction and 6 genes.
The model assigns no subsystems; reactions are grouped by the KEGG pathway of their KEGG reaction, so a group may be only a fragment of its pathway. Arrows are two-way because the pipeline did not curate directions.

1. Acetyl-CoA:carbon-dioxide ligase (ADP-forming) (MNXR358_i), EC 6.4.1.2
   H(+) + malonyl-CoA(5-) + ADP + phosphate <-> acetyl-CoA(4-) + ATP + bicarbonate  (intracellular)
   Genes: EIO_0483 or EIO_0585 or EIO_1750 or EIO_1886 or EIO_1887 or EIO_2526

Genes: EIO_0483, EIO_0585, EIO_1750, EIO_1886, EIO_1887, EIO_2526